Pathway: Biosynthesis of cofactors - Rubripirellula lacrimiformis
KEGG pathway rlc01240
Organism: Rubripirellula lacrimiformis (Prokaryotes > Bacteria > Planctomycetota > Rubripirellula)
Genes are placed on KEGG's reference pathway by orthology. The organism may not use every step.
Only part of this genome's gene assignments is listed here.
Class: Pathway map

Pyrimidine ribonucleotide biosynthesis, UMP => UDP/UTP,CDP/CTP (module M00052, complete in this genome):
Step 1: UMP <=> UDP. ATP + UMP <=> ADP + UDP (R00158, EC 2.7.4.22). Catalysed by uridylate kinase: pyrH (K227x_43630).
Step 2: UDP <=> UTP. ATP + UDP <=> ADP + UTP (R00156, EC 2.7.4.6). Catalysed by nucleoside-diphosphate kinase: ndk (K227x_37470).
Step 3: UTP => CTP. ATP + UTP + Ammonia <=> ADP + Orthophosphate + CTP (R00571, EC 6.3.4.2). Catalysed by CTP synthase: pyrG (K227x_10030). Alternatively: ATP + UTP + L-Glutamine + H2O <=> ADP + Orthophosphate + CTP + L-Glutamate (R00573, EC 6.3.4.2). Catalysed by CTP synthase: pyrG.
Step 4: CTP <=> CDP. ATP + CDP <=> ADP + CTP (R00570, EC 2.7.4.6). Catalysed by nucleoside-diphosphate kinase: ndk.

NAD biosynthesis, aspartate => quinolinate => NAD (module M00115, complete in this genome):
Step 1: L-Aspartate => Iminoaspartate. L-Aspartate + Oxygen <=> Iminoaspartate + Hydrogen peroxide (R00481, EC 1.4.3.16). Catalysed by L-aspartate oxidase: nadB (K227x_22970).
Step 2: Iminoaspartate => Quinolinate. Quinolinate + 2 H2O + Orthophosphate <=> Iminoaspartate + Glycerone phosphate (R04292, EC 2.5.1.72). Catalysed by quinolinate synthase: nadA (K227x_46540).
Step 3: Quinolinate => Nicotinate D-ribonucleotide. Nicotinate D-ribonucleotide + Diphosphate + CO2 <=> Quinolinate + 5-Phospho-alpha-D-ribose 1-diphosphate (R03348, EC 2.4.2.19). Catalysed by nicotinate-nucleotide pyrophosphorylase (carboxylating): nadC (K227x_13200).
Step 4: Nicotinate D-ribonucleotide => Deamino-NAD+. ATP + Nicotinate D-ribonucleotide <=> Diphosphate + Deamino-NAD+ (R03005, EC 2.7.7.18). Catalysed by nicotinate-nucleotide adenylyltransferase: nadD (K227x_08250).
Step 5: Deamino-NAD+ => NAD+. ATP + Deamino-NAD+ + L-Glutamine + H2O <=> AMP + Diphosphate + NAD+ + L-Glutamate (R00257, EC 6.3.5.1). Catalysed by NAD+ synthase (glutamine-hydrolysing): nadE (K227x_41840).

Coenzyme A biosynthesis, pantothenate => CoA (module M00120, complete in this genome):
Step 1: Pantothenate => D-4'-Phosphopantothenate. ATP + Pantothenate <=> ADP + D-4'-Phosphopantothenate (R03018, EC 2.7.1.33). Catalysed by type III pantothenate kinase: coaX (K227x_01860).
Step 2: D-4'-Phosphopantothenate => (R)-4'-Phosphopantothenoyl-L-cysteine. CTP + D-4'-Phosphopantothenate + L-Cysteine <=> CMP + Diphosphate + (R)-4'-Phosphopantothenoyl-L-cysteine (R04231, EC 6.3.2.5). Catalysed by phosphopantothenoylcysteine decarboxylase / phosphopantothenate---cysteine ligase: coaBC_1 (K227x_48330).
Step 3: (R)-4'-Phosphopantothenoyl-L-cysteine => Pantetheine 4'-phosphate. (R)-4'-Phosphopantothenoyl-L-cysteine <=> Pantetheine 4'-phosphate + CO2 (R03269, EC 4.1.1.36). Catalysed by phosphopantothenoylcysteine decarboxylase / phosphopantothenate---cysteine ligase: coaBC_1.
Step 4: Pantetheine 4'-phosphate => Dephospho-CoA. ATP + Pantetheine 4'-phosphate <=> Diphosphate + Dephospho-CoA (R03035, EC 2.7.7.3). Catalysed by pantetheine-phosphate adenylyltransferase: coaD (K227x_24760).
Step 5: Dephospho-CoA => CoA. ATP + Dephospho-CoA <=> ADP + CoA (R00130, EC 2.7.1.24). Catalysed by dephospho-CoA kinase: coaE (K227x_36640).

Biotin biosynthesis, pimeloyl-ACP/CoA => biotin (module M00123, complete in this genome):
Step 1: Pimeloyl-[acyl-carrier protein] => 8-Amino-7-oxononanoate. Pimeloyl-[acyl-carrier protein] + L-Alanine <=> 8-Amino-7-oxononanoate + Acyl-carrier protein + CO2 (R10124, EC 2.3.1.47). Catalysed by 8-amino-7-oxononanoate synthase: bioF (K227x_00470).
Step 2: New starting compound: Pimeloyl-CoA => 8-Amino-7-oxononanoate. Pimeloyl-CoA + L-Alanine <=> 8-Amino-7-oxononanoate + CoA + CO2 (R03210, EC 2.3.1.47). Catalysed by 8-amino-7-oxononanoate synthase: bioF.
Step 3: 8-Amino-7-oxononanoate => 7,8-Diaminononanoate. S-Adenosyl-L-methionine + 8-Amino-7-oxononanoate <=> S-Adenosyl-4-methylthio-2-oxobutanoate + 7,8-Diaminononanoate (R03231, EC 2.6.1.62). Catalysed by adenosylmethionine---8-amino-7-oxononanoate aminotransferase: bioK (K227x_17590).
Step 4: 7,8-Diaminononanoate => Dethiobiotin. ATP + 7,8-Diaminononanoate + CO2 <=> ADP + Orthophosphate + Dethiobiotin (R03182, EC 6.3.3.3). Catalysed by dethiobiotin synthetase: bioD1 (K227x_15700).
Step 5: Dethiobiotin => Biotin. Dethiobiotin + Sulfur donor + 2 S-Adenosyl-L-methionine + 2 e- + 2 H+ <=> Biotin + 2 L-Methionine + 2 5'-Deoxyadenosine (R01078, EC 2.8.1.6). Catalysed by biotin synthase: bioB (K227x_45690).

Molybdenum cofactor biosynthesis, GTP => molybdenum cofactor (module M00880, complete in this genome):
Step 1: GTP => (8S)-3',8-Cyclo-7,8-dihydroguanosine 5'-triphosphate. GTP + S-Adenosyl-L-methionine + Reduced acceptor <=> (8S)-3',8-Cyclo-7,8-dihydroguanosine 5'-triphosphate + 5'-Deoxyadenosine + L-Methionine + Acceptor (R09394, EC 4.1.99.22). Catalysed by GTP 3',8-cyclase: moaA (K227x_47590).
Step 2: (8S)-3',8-Cyclo-7,8-dihydroguanosine 5'-triphosphate => Precursor Z. (8S)-3',8-Cyclo-7,8-dihydroguanosine 5'-triphosphate + H2O <=> Precursor Z + Diphosphate (R11372, EC 4.6.1.17). Catalysed by cyclic pyranopterin monophosphate synthase: moaC (K227x_18120).
Step 3: Precursor Z => Molybdopterin. Precursor Z + 2 Thiocarboxy-[sulfur-carrier protein] <=> Molybdopterin + 2 Sulfur-carrier protein (R09395, EC 2.8.1.12). Catalysed by molybdopterin synthase catalytic subunit: moaE (K227x_56480).
Step 4: Molybdopterin => Adenylated molybdopterin. ATP + Molybdopterin <=> Diphosphate + Adenylated molybdopterin (R09726, EC 2.7.7.75). Catalysed by molybdopterin adenylyltransferase: mog (K227x_19470).
Step 5: Adenylated molybdopterin => Molybdoenzyme molybdenum cofactor. Adenylated molybdopterin + Molybdate <=> Molybdoenzyme molybdenum cofactor + AMP + H2O (R09735, EC 2.10.1.1). Catalysed by molybdopterin molybdotransferase: moeA (K227x_06530).

Adenine ribonucleotide biosynthesis, IMP => ADP,ATP (module M00049, complete in this genome):
Step 1: IMP => N6-(1,2-Dicarboxyethyl)-AMP. GTP + IMP + L-Aspartate <=> GDP + Orthophosphate + N6-(1,2-Dicarboxyethyl)-AMP (R01135, EC 6.3.4.4). Catalysed by adenylosuccinate synthase: purA (K227x_46400).
Step 2: N6-(1,2-Dicarboxyethyl)-AMP => AMP. N6-(1,2-Dicarboxyethyl)-AMP <=> Fumarate + AMP (R01083, EC 4.3.2.2). Catalysed by adenylosuccinate lyase: purB (K227x_08920).
Step 3: AMP => ADP. ATP + AMP <=> 2 ADP (R00127, EC 2.7.4.3). Catalysed by adenylate kinase: adk_1 (K227x_33760), adk_2 (K227x_44440), adk_3 (K227x_49900).
Step 4: ADP => ATP. ATP + NDP <=> ADP + Nucleoside triphosphate (R00331, EC 2.7.4.6). Catalysed by nucleoside-diphosphate kinase: ndk.

Heme biosynthesis, plants and bacteria, glutamate => heme (module M00121, partly present):
Step 1: L-Glutamate => L-Glutamyl-tRNA(Glu). tRNA(Glu) + L-Glutamate + ATP <=> L-Glutamyl-tRNA(Glu) + Diphosphate + AMP (R05578, EC 6.1.1.17). Catalysed by glutamyl-tRNA synthetase: gltX1 (K227x_12950), gltX (K227x_17570).
Step 2: L-Glutamyl-tRNA(Glu) => (S)-4-Amino-5-oxopentanoate. L-Glutamyl-tRNA(Glu) + NADPH + H+ <=> (S)-4-Amino-5-oxopentanoate + tRNA(Glu) + NADP+ (R04109, EC 1.2.1.70). Catalysed by glutamyl-tRNA reductase: hemA (K227x_64980).
Step 3: (S)-4-Amino-5-oxopentanoate => 5-Aminolevulinate. 5-Aminolevulinate <=> (S)-4-Amino-5-oxopentanoate (R02272, EC 5.4.3.8). Catalysed by glutamate-1-semialdehyde 2,1-aminomutase: hemL (K227x_02940).
Step 4: 5-Aminolevulinate => Porphobilinogen. 2 5-Aminolevulinate <=> Porphobilinogen + 2 H2O (R00036, EC 4.2.1.24). Catalysed by porphobilinogen synthase: hemB (K227x_06730).
Step 5: Porphobilinogen => Hydroxymethylbilane. 4 Porphobilinogen + H2O <=> Hydroxymethylbilane + 4 Ammonia (R00084, EC 2.5.1.61). Catalysed by hydroxymethylbilane synthase: hemC (K227x_39550).
Step 6: Hydroxymethylbilane => Uroporphyrinogen III. Hydroxymethylbilane <=> Uroporphyrinogen III + H2O (R03165, EC 4.2.1.75). Catalysed by uroporphyrinogen III methyltransferase / synthase: nasF (K227x_06560).
Step 7: Uroporphyrinogen III => Coproporphyrinogen III. Uroporphyrinogen III <=> Coproporphyrinogen III + 4 CO2 (R03197, EC 4.1.1.37). Catalysed by uroporphyrinogen decarboxylase: hemE (K227x_17790).
Step 8: Coproporphyrinogen III => Protoporphyrinogen IX. Reaction R03220 or R06895.
Step 9: Protoporphyrinogen IX => Protoporphyrin. Protoporphyrinogen IX + 3 Oxygen <=> Protoporphyrin + 3 Hydrogen peroxide (R03222, EC 1.3.3.4). Catalysed by protoporphyrinogen/coproporphyrinogen III oxidase: hemY_1 (K227x_34310), hemY_2 (K227x_47320). Alternatively: Protoporphyrinogen IX + 3 Quinone <=> Protoporphyrin + 3 Hydroquinone (R09489, EC 1.3.5.3). Catalysed by menaquinone-dependent protoporphyrinogen oxidase: hemG (K227x_04940).
Step 10: Protoporphyrin => Heme. Protoporphyrin + Fe2+ <=> Heme + 2 H+ (R00310, EC 4.98.1.1). Catalysed by protoporphyrin/coproporphyrin ferrochelatase: hemH (K227x_22880).

Riboflavin biosynthesis, plants and bacteria, GTP => riboflavin/FMN/FAD (module M00125, partly present):
Step 1: GTP => 2,5-Diamino-6-(5-phospho-D-ribosylamino)pyrimidin-4(3H)-one. GTP + 4 H2O <=> Formate + 2,5-Diamino-6-(5-phospho-D-ribosylamino)pyrimidin-4(3H)-one + 2 Orthophosphate (R00425, EC 3.5.4.25). Catalysed by 3,4-dihydroxy 2-butanone 4-phosphate synthase / GTP cyclohydrolase II: ribBA (K227x_63040).
Step 2: 2,5-Diamino-6-(5-phospho-D-ribosylamino)pyrimidin-4(3H)-one => 5-Amino-6-(5'-phosphoribosylamino)uracil. 2,5-Diamino-6-(5-phospho-D-ribosylamino)pyrimidin-4(3H)-one + H2O <=> 5-Amino-6-(5'-phosphoribosylamino)uracil + Ammonia (R03459, EC 3.5.4.26). Catalysed by diaminohydroxyphosphoribosylaminopyrimidine deaminase / 5-amino-6-(5-phosphoribosylamino)uracil reductase: ribD (K227x_11840).
Step 3: 5-Amino-6-(5'-phosphoribosylamino)uracil => 5-Amino-6-(5'-phospho-D-ribitylamino)uracil. 5-Amino-6-(5'-phospho-D-ribitylamino)uracil + NADP+ <=> 5-Amino-6-(5'-phosphoribosylamino)uracil + NADPH + H+ (R03458, EC 1.1.1.193). Catalysed by diaminohydroxyphosphoribosylaminopyrimidine deaminase / 5-amino-6-(5-phosphoribosylamino)uracil reductase: ribD.
Step 4: 5-Amino-6-(5'-phospho-D-ribitylamino)uracil => 5-Amino-6-(1-D-ribitylamino)uracil. Reaction R07280.
Step 5: New starting compound: D-Ribulose 5-phosphate => L-3,4-Dihydroxybutan-2-one 4-phosphate. D-Ribulose 5-phosphate <=> L-3,4-Dihydroxybutan-2-one 4-phosphate + Formate (R07281, EC 4.1.99.12). Catalysed by 3,4-dihydroxy 2-butanone 4-phosphate synthase / GTP cyclohydrolase II: ribBA.
Step 6: 5-Amino-6-(1-D-ribitylamino)uracil + L-3,4-Dihydroxybutan-2-one 4-phosphate => 6,7-Dimethyl-8-(D-ribityl)lumazine. 5-Amino-6-(1-D-ribitylamino)uracil + L-3,4-Dihydroxybutan-2-one 4-phosphate <=> 6,7-Dimethyl-8-(D-ribityl)lumazine + 2 H2O + Orthophosphate (R04457, EC 2.5.1.78). Catalysed by 6,7-dimethyl-8-ribityllumazine synthase: ribH (K227x_36660).
Step 7: 6,7-Dimethyl-8-(D-ribityl)lumazine => Riboflavin. 2 6,7-Dimethyl-8-(D-ribityl)lumazine <=> Riboflavin + 5-Amino-6-(1-D-ribitylamino)uracil (R00066, EC 2.5.1.9). Catalysed by riboflavin synthase: ribE (K227x_47530).
Step 8: Riboflavin => FMN. ATP + Riboflavin <=> ADP + FMN (R00549, EC 2.7.1.26). Catalysed by riboflavin kinase / FMN adenylyltransferase: ribF (K227x_08960).
Step 9: FMN => FAD. ATP + FMN <=> Diphosphate + FAD (R00161, EC 2.7.7.2). Catalysed by riboflavin kinase / FMN adenylyltransferase: ribF.

Pimeloyl-ACP biosynthesis, BioC-BioH pathway, malonyl-ACP => pimeloyl-ACP (module M00572, partly present):
Step 1: Malonyl-[acyl-carrier protein] => Malonyl-[acp] methyl ester. Reaction R09543.
Step 2: Malonyl-[acp] methyl ester => 3-Ketoglutaryl-[acp] methyl ester. Malonyl-[acp] methyl ester + Malonyl-[acyl-carrier protein] <=> 3-Ketoglutaryl-[acp] methyl ester + CO2 + Acyl-carrier protein (R10115, EC 2.3.1.179). Catalysed by 3-oxoacyl-[acyl-carrier-protein] synthase II: fabF_1 (K227x_06880), fabF_2 (K227x_12280), fabF_3 (K227x_14080), fabF_4 (K227x_20970), fabF_5 (K227x_52900).
Step 3: 3-Ketoglutaryl-[acp] methyl ester => 3-Hydroxyglutaryl-[acp] methyl ester. 3-Ketoglutaryl-[acp] methyl ester + NADPH + H+ <=> 3-Hydroxyglutaryl-[acp] methyl ester + NADP+ (R10116, EC 1.1.1.100). Catalysed by 3-oxoacyl-[acyl-carrier protein] reductase: ycdF (K227x_03510), fabG_1 (K227x_14100), fabG_2 (K227x_14740), fabG_3 (K227x_17260).
Step 4: 3-Hydroxyglutaryl-[acp] methyl ester => Enoylglutaryl-[acp] methyl ester. 3-Hydroxyglutaryl-[acp] methyl ester <=> Enoylglutaryl-[acp] methyl ester + H2O (R10117, EC 4.2.1.59). Catalysed by 3-hydroxyacyl-[acyl-carrier-protein] dehydratase: fabZ_1 (K227x_06890), fabZ_2 (K227x_06910), fabZ_3 (K227x_20160), fabZ_4 (K227x_44590).
Step 5: Enoylglutaryl-[acp] methyl ester => Glutaryl-[acp] methyl ester. Enoylglutaryl-[acp] methyl ester + NADPH + H+ <=> Glutaryl-[acp] methyl ester + NADP+ (R10118, EC 1.3.1.10). Catalysed by enoyl-[acyl-carrier protein] reductase I: fabI_1 (K227x_01930), fabI_2 (K227x_20150).
Step 6: Glutaryl-[acp] methyl ester => 3-Ketopimeloyl-[acp] methyl ester. Glutaryl-[acp] methyl ester + Malonyl-[acyl-carrier protein] <=> 3-Ketopimeloyl-[acp] methyl ester + CO2 + Acyl-carrier protein (R10119, EC 2.3.1.179). Catalysed by 3-oxoacyl-[acyl-carrier-protein] synthase II: fabF_1, fabF_2, fabF_3, fabF_4, fabF_5.
Step 7: 3-Ketopimeloyl-[acp] methyl ester => 3-Hydroxypimeloyl-[acp] methyl ester. 3-Ketopimeloyl-[acp] methyl ester + NADPH + H+ <=> 3-Hydroxypimeloyl-[acp] methyl ester + NADP+ (R10120, EC 1.1.1.100). Catalysed by 3-oxoacyl-[acyl-carrier protein] reductase: ycdF, fabG_1, fabG_2, fabG_3.
Step 8: 3-Hydroxypimeloyl-[acp] methyl ester => Enoylpimeloyl-[acp] methyl ester. 3-Hydroxypimeloyl-[acp] methyl ester <=> Enoylpimeloyl-[acp] methyl ester + H2O (R10121, EC 4.2.1.59). Catalysed by 3-hydroxyacyl-[acyl-carrier-protein] dehydratase: fabZ_1, fabZ_2, fabZ_3, fabZ_4.
Step 9: Enoylpimeloyl-[acp] methyl ester => Pimeloyl-[acyl-carrier protein] methyl ester. Enoylpimeloyl-[acp] methyl ester + NADPH + H+ <=> Pimeloyl-[acyl-carrier protein] methyl ester + NADP+ (R10122, EC 1.3.1.10). Catalysed by enoyl-[acyl-carrier protein] reductase I: fabI_1, fabI_2.
Step 10: Pimeloyl-[acyl-carrier protein] methyl ester => Pimeloyl-[acyl-carrier protein]. Reaction R09725.

Heme biosynthesis, bacteria, glutamyl-tRNA => coproporphyrin III => heme (module M00926, partly present):
Step 1: L-Glutamyl-tRNA(Glu) => (S)-4-Amino-5-oxopentanoate. Reaction R04109 (hemA), as in step 2 of module M00121.
Step 2: (S)-4-Amino-5-oxopentanoate => 5-Aminolevulinate. Reaction R02272 (hemL), as in step 3 of module M00121.
Step 3: 5-Aminolevulinate => Porphobilinogen. Reaction R00036 (hemB), as in step 4 of module M00121.
Step 4: Porphobilinogen => Hydroxymethylbilane. Reaction R00084 (hemC), as in step 5 of module M00121.
Step 5: Hydroxymethylbilane => Uroporphyrinogen III. Reaction R03165 (nasF), as in step 6 of module M00121.
Step 6: Uroporphyrinogen III => Coproporphyrinogen III. Reaction R03197 (hemE), as in step 7 of module M00121.
Step 7: Coproporphyrinogen III => Coproporphyrin III. Coproporphyrinogen III + 3 Oxygen <=> Coproporphyrin III + 3 Hydrogen peroxide (R04178, EC 1.3.3.15). Catalysed by protoporphyrinogen/coproporphyrinogen III oxidase: hemY_1, hemY_2.
Step 8: Coproporphyrin III => Fe-coproporphyrin III. Fe-coproporphyrin III + 2 H+ <=> Coproporphyrin III + Fe2+ (R11329, EC 4.99.1.9). Catalysed by protoporphyrin/coproporphyrin ferrochelatase: hemH.
Step 9: Fe-coproporphyrin III => Heme. Reaction R11522.

Thiamine biosynthesis, prokaryotes, AIR (+ DXP/glycine) => TMP/TPP (module M00895, partly present):
Step 1: Sulfur-carrier protein => Adenylyl-[sulfur-carrier protein]. Reaction R07459.
Step 2: Adenylyl-[sulfur-carrier protein] => Thiocarboxy-[sulfur-carrier protein]. Reaction R07461.
Step 3: New starting compound: Glycine => Iminoglycine. Glycine + Oxygen <=> Iminoglycine + Hydrogen peroxide (R07463, EC 1.4.3.19). Catalysed by glycine oxidase: hcnC (K227x_10520).
Step 4: 1-Deoxy-D-xylulose 5-phosphate + Iminoglycine + Thiocarboxy-[sulfur-carrier protein] => 2-[(2R,5Z)-2-Carboxy-4-methylthiazol-5(2H)-ylidene]ethyl phosphate. 1-Deoxy-D-xylulose 5-phosphate + Iminoglycine + Thiocarboxy-[sulfur-carrier protein] <=> 2-[(2R,5Z)-2-Carboxy-4-methylthiazol-5(2H)-ylidene]ethyl phosphate + Sulfur-carrier protein + 2 H2O (R10247, EC 2.8.1.10). Catalysed by thiazole synthase: thiG_2 (K227x_13470).
Step 5: 2-[(2R,5Z)-2-Carboxy-4-methylthiazol-5(2H)-ylidene]ethyl phosphate => 2-(2-Carboxy-4-methylthiazol-5-yl)ethyl phosphate. Reaction R09977.
Step 6: New starting compound: Aminoimidazole ribotide => 4-Amino-2-methyl-5-(phosphooxymethyl)pyrimidine. Aminoimidazole ribotide + S-Adenosyl-L-methionine <=> 4-Amino-2-methyl-5-(phosphooxymethyl)pyrimidine + 5'-Deoxyadenosine + L-Methionine + Formate + CO (R03472, EC 4.1.99.17). Catalysed by phosphomethylpyrimidine synthase: thiC (K227x_09440).
Step 7: 4-Amino-2-methyl-5-(phosphooxymethyl)pyrimidine => 4-Amino-5-hydroxymethyl-2-methylpyrimidine diphosphate. ATP + 4-Amino-2-methyl-5-(phosphooxymethyl)pyrimidine <=> ADP + 4-Amino-5-hydroxymethyl-2-methylpyrimidine diphosphate (R04509, EC 2.7.4.7). Catalysed by hydroxymethylpyrimidine/phosphomethylpyrimidine kinase: thiD (K227x_22850).
Step 8: 4-Amino-5-hydroxymethyl-2-methylpyrimidine diphosphate + 2-(2-Carboxy-4-methylthiazol-5-yl)ethyl phosphate => Thiamin monophosphate. 4-Amino-5-hydroxymethyl-2-methylpyrimidine diphosphate + 2-(2-Carboxy-4-methylthiazol-5-yl)ethyl phosphate <=> Thiamin monophosphate + Diphosphate + CO2 (R10712, EC 2.5.1.3). Catalysed by thiamine-phosphate pyrophosphorylase: thiE (K227x_62470).
Step 9: Thiamin monophosphate => Thiamin diphosphate. ATP + Thiamin monophosphate <=> ADP + Thiamin diphosphate (R00617, EC 2.7.4.16). Catalysed by thiamine-monophosphate kinase: thiL (K227x_16600).

Pyridoxal phosphate biosynthesis, erythrose-4P => pyridoxal-P (module M00124, partly present):
Step 1: D-Erythrose 4-phosphate <=> 4-Phospho-D-erythronate. Reaction R01825.
Step 2: 4-Phospho-D-erythronate <=> 2-Oxo-3-hydroxy-4-phosphobutanoate. Reaction R04210.
Step 3: 2-Oxo-3-hydroxy-4-phosphobutanoate <=> O-Phospho-4-hydroxy-L-threonine. O-Phospho-4-hydroxy-L-threonine + 2-Oxoglutarate <=> 2-Oxo-3-hydroxy-4-phosphobutanoate + L-Glutamate (R05085, EC 2.6.1.52). Catalysed by phosphoserine aminotransferase: serC (K227x_09160).
Step 4: O-Phospho-4-hydroxy-L-threonine => 2-Amino-3-oxo-4-phosphonooxybutyrate. O-Phospho-4-hydroxy-L-threonine + NAD+ <=> 2-Amino-3-oxo-4-phosphonooxybutyrate + NADH + H+ (R05681, EC 1.1.1.262). Catalysed by 4-hydroxythreonine-4-phosphate dehydrogenase: pdxA (K227x_48980).
Step 5: 2-Amino-3-oxo-4-phosphonooxybutyrate => 3-Amino-2-oxopropyl phosphate. 2-Amino-3-oxo-4-phosphonooxybutyrate <=> 3-Amino-2-oxopropyl phosphate + CO2 (R07406, EC 1.1.1.262). Catalysed by 4-hydroxythreonine-4-phosphate dehydrogenase: pdxA.
Step 6: 3-Amino-2-oxopropyl phosphate => Pyridoxine phosphate. 3-Amino-2-oxopropyl phosphate + 1-Deoxy-D-xylulose 5-phosphate <=> Pyridoxine phosphate + Orthophosphate + 2 H2O (R05838, EC 2.6.99.2). Catalysed by pyridoxine 5-phosphate synthase: pdxJ (K227x_59680).
Step 7: Pyridoxine phosphate => Pyridoxal phosphate. Pyridoxine phosphate + Oxygen <=> Hydrogen peroxide + Pyridoxal phosphate (R00278, EC 1.4.3.5). Catalysed by pyridoxamine 5'-phosphate oxidase: pdxH (K227x_08230).

Menaquinone biosynthesis, futalosine pathway (module M00930, partly present):
Step 1: Chorismate => 3-[(1-Carboxyvinyl)oxy]benzoate. Chorismate <=> 3-[(1-Carboxyvinyl)oxy]benzoate + H2O (R10666, EC 4.2.1.151). Catalysed by chorismate dehydratase: mqnA (K227x_16700).
Step 2: 3-[(1-Carboxyvinyl)oxy]benzoate => 6-Amino-6-deoxyfutalosine. S-Adenosyl-L-methionine + 3-[(1-Carboxyvinyl)oxy]benzoate + H2O <=> 6-Amino-6-deoxyfutalosine + L-Methionine + HCO3- (R10667, EC 2.5.1.120). Catalysed by aminodeoxyfutalosine synthase: mqnE_2 (K227x_22030).
Step 3: 6-Amino-6-deoxyfutalosine => Futalosine. Reaction R10695.
Step 4: Futalosine => Dehypoxanthine futalosine. Futalosine + H2O <=> Dehypoxanthine futalosine + Hypoxanthine (R08587, EC 3.2.2.26). Catalysed by futalosine hydrolase: mqnB (K227x_44820).
Step 5: Dehypoxanthine futalosine => Cyclic dehypoxanthine futalosine. Dehypoxanthine futalosine + S-Adenosyl-L-methionine <=> Cyclic dehypoxanthine futalosine + 5'-Deoxyadenosine + L-Methionine (R08588, EC 1.21.98.1). Catalysed by cyclic dehypoxanthinyl futalosine synthase: mqnE_1 (K227x_16690).
Step 6: Cyclic dehypoxanthine futalosine => 1,4-Dihydroxy-6-naphthoate. Cyclic dehypoxanthine futalosine <=> 1,4-Dihydroxy-6-naphthoate + Glycerone (R08589, EC 4.1.99.29). Catalysed by 5,8-dihydroxy-2-naphthoate synthase: mqnD (K227x_44810).

C1-unit interconversion, prokaryotes (module M00140, partly present):
Step 1: Tetrahydrofolate => 5,10-Methylenetetrahydrofolate. 5,10-Methylenetetrahydrofolate + Glycine + H2O <=> Tetrahydrofolate + L-Serine (R00945, EC 2.1.2.1). Catalysed by glycine hydroxymethyltransferase: glyA (K227x_55710).
Step 2: 5,10-Methylenetetrahydrofolate <=> 5,10-Methenyltetrahydrofolate. 5,10-Methylenetetrahydrofolate + NADP+ <=> 5,10-Methenyltetrahydrofolate + NADPH (R01220, EC 1.5.1.5). Catalysed by methylenetetrahydrofolate/methylenetetrahydromethanopterin dehydrogenase (NADP+): mtdA (K227x_52060); methylenetetrahydrofolate dehydrogenase (NADP+) / methenyltetrahydrofolate cyclohydrolase: folD (K227x_13080).
Step 3: 5,10-Methenyltetrahydrofolate <=> 10-Formyltetrahydrofolate. 5,10-Methenyltetrahydrofolate + H2O <=> 10-Formyltetrahydrofolate + H+ (R01655, EC 3.5.4.9). Catalysed by methylenetetrahydrofolate dehydrogenase (NADP+) / methenyltetrahydrofolate cyclohydrolase: folD.
Step 4: 10-Formyltetrahydrofolate => Tetrahydrofolate. Reaction R00943.

Pantothenate biosynthesis, valine/L-aspartate => pantothenate (module M00119, partly present):
Step 1: L-Valine <=> 3-Methyl-2-oxobutanoic acid. L-Valine + 2-Oxoglutarate <=> 3-Methyl-2-oxobutanoic acid + L-Glutamate (R01214, EC 2.6.1.42). Catalysed by branched-chain amino acid aminotransferase: ilvE (K227x_20140), K227x_50690.
Step 2: 3-Methyl-2-oxobutanoic acid => 2-Dehydropantoate. 5,10-Methylenetetrahydrofolate + 3-Methyl-2-oxobutanoic acid + H2O <=> Tetrahydrofolate + 2-Dehydropantoate (R01226, EC 2.1.2.11). Catalysed by 3-methyl-2-oxobutanoate hydroxymethyltransferase: panB (K227x_49380).
Step 3: 2-Dehydropantoate => (R)-Pantoate. Reaction R02472.
Step 4: New starting compound: L-Aspartate => beta-Alanine. Reaction R00489.
Step 5: (R)-Pantoate + beta-Alanine => Pantothenate. ATP + (R)-Pantoate + beta-Alanine <=> AMP + Diphosphate + Pantothenate (R02473, EC 6.3.2.1). Catalysed by pantoate--beta-alanine ligase: panC (K227x_36520).

Lipoic acid biosynthesis, plants and bacteria, octanoyl-ACP => dihydrolipoyl-E2/H (module M00881, partly present):
Step 1: Octanoyl-[acp] => [Lipoyl-carrier protein E2]-N6-octanoyl-L-lysine. Reaction R12427.
Step 2: [Lipoyl-carrier protein E2]-N6-octanoyl-L-lysine => Enzyme N6-(dihydrolipoyl)lysine. [Lipoyl-carrier protein E2]-N6-octanoyl-L-lysine + [Fe-S] cluster scaffold protein carrying a [4Fe-4S]2+ cluster + 2 S-Adenosyl-L-methionine + 2 Reduced [2Fe-2S] ferredoxin + 8 H+ <=> Enzyme N6-(dihydrolipoyl)lysine + [Fe-S] cluster scaffold protein + 2 Hydrogen sulfide + 4 Fe2+ + 2 L-Methionine + 2 5'-Deoxyadenosine + 2 Oxidized [2Fe-2S] ferredoxin (R12423, EC 2.8.1.8). Catalysed by lipoyl synthase: lipA (K227x_60910).
Step 3: From the substrate of step 1: Octanoyl-[acp] => [Glycine cleavage system H]-N6-octanoyl-L-lysine. Octanoyl-[acp] + Glycine cleavage system H <=> [Glycine cleavage system H]-N6-octanoyl-L-lysine + Acyl-carrier protein (R12428, EC 2.3.1.181). Catalysed by lipoyl(octanoyl) transferase: lipM (K227x_10780).
Step 4: [Glycine cleavage system H]-N6-octanoyl-L-lysine => Dihydrolipoylprotein. [Glycine cleavage system H]-N6-octanoyl-L-lysine + [Fe-S] cluster scaffold protein carrying a [4Fe-4S]2+ cluster + 2 S-Adenosyl-L-methionine + 2 Reduced [2Fe-2S] ferredoxin + 8 H+ <=> Dihydrolipoylprotein + [Fe-S] cluster scaffold protein + 2 Hydrogen sulfide + 4 Fe2+ + 2 L-Methionine + 2 5'-Deoxyadenosine + 2 Oxidized [2Fe-2S] ferredoxin (R12424, EC 2.8.1.8). Catalysed by lipoyl synthase: lipA.

Further reactions:
- Uroporphyrinogen III => Precorrin 2. 2 S-Adenosyl-L-methionine + Uroporphyrinogen III <=> 2 S-Adenosyl-L-homocysteine + Precorrin 2 (R03194, EC 2.1.1.107). Catalysed by uroporphyrinogen III methyltransferase / synthase: nasF.
- Sirohydrochlorin => Cobalt-sirohydrochlorin. Sirohydrochlorin + Cobalt ion <=> Cobalt-sirohydrochlorin + 2 H+ (R05807, EC 4.99.1.3). Catalysed by sirohydrochlorin cobaltochelatase: cbiX (K227x_60760).
- Demethylmenaquinol => Menaquinol. Demethylmenaquinol + S-Adenosyl-L-methionine <=> Menaquinol + S-Adenosyl-L-homocysteine (R09736, EC 2.1.1.163). Catalysed by demethylmenaquinone methyltransferase / 2-methoxy-6-polyprenyl-1,4-benzoquinol methylase: ubiE_3 (K227x_37170).
- 4-Hydroxybenzoate + all-trans-Polyprenyl diphosphate => 4-Hydroxy-3-polyprenylbenzoate. all-trans-Polyprenyl diphosphate + 4-Hydroxybenzoate <=> 4-Hydroxy-3-polyprenylbenzoate + Diphosphate (R05000, EC 2.5.1.39). Catalysed by 4-hydroxybenzoate polyprenyltransferase: ubiA (K227x_22040).
- 4-Hydroxy-3-polyprenylbenzoate => 2-Polyprenylphenol. 2-Polyprenylphenol + CO2 <=> 4-Hydroxy-3-polyprenylbenzoate (R04985, EC 4.1.1.98). Catalysed by flavin prenyltransferase: K227x_37180.
- 2-Methoxy-6-all-trans-polyprenyl-1,4-benzoquinol => 5-Methoxy-2-methyl-3-(all-trans-polyprenyl)benzene-1,4-diol. S-Adenosyl-L-methionine + 2-Methoxy-6-all-trans-polyprenyl-1,4-benzoquinol <=> S-Adenosyl-L-homocysteine + 5-Methoxy-2-methyl-3-(all-trans-polyprenyl)benzene-1,4-diol (R09737, EC 2.1.1.201). Catalysed by demethylmenaquinone methyltransferase / 2-methoxy-6-polyprenyl-1,4-benzoquinol methylase: ubiE_3.
- Cob(II)yrinate a,c diamide => Adenosyl cobyrinate a,c diamide. 2 ATP + 2 Cob(II)yrinate a,c diamide + [Reduced NADPH---hemoprotein reductase] <=> 2 Triphosphate + 2 Adenosyl cobyrinate a,c diamide + [Oxidized NADPH---hemoprotein reductase] (R12184, EC 2.5.1.17). Catalysed by cob(I)alamin adenosyltransferase: yvqK (K227x_08310).
- D-Fructose 6-phosphate => D-Mannose 6-phosphate. D-Mannose 6-phosphate <=> D-Fructose 6-phosphate (R00772, EC 5.3.1.8). Catalysed by mannose-6-phosphate isomerase: gmuF (K227x_13030).
- 7,8-Dihydroneopterin => 6-(Hydroxymethyl)-7,8-dihydropterin. 7,8-Dihydroneopterin <=> Glycolaldehyde + 6-(Hydroxymethyl)-7,8-dihydropterin (R03504, EC 4.1.2.25). Catalysed by dihydroneopterin aldolase / 2-amino-4-hydroxy-6-hydroxymethyldihydropteridine diphosphokinase: folK (K227x_52620).
- 6-(Hydroxymethyl)-7,8-dihydropterin => Dihydropteroate. 6-(Hydroxymethyl)-7,8-dihydropterin + 4-Aminobenzoate <=> Dihydropteroate + H2O (R03066, EC 2.5.1.15). Catalysed by dihydropteroate synthase: folP (K227x_18420).
- 6-Hydroxymethyl-7,8-dihydropterin diphosphate => Dihydropteroate. 6-Hydroxymethyl-7,8-dihydropterin diphosphate + 4-Aminobenzoate <=> Diphosphate + Dihydropteroate (R03067, EC 2.5.1.15). Catalysed by dihydropteroate synthase: folP.
- Dihydrofolate <=> Tetrahydrofolate. Tetrahydrofolate + NAD+ <=> Dihydrofolate + NADH + H+ (R00936, EC 1.5.1.3). Catalysed by dihydrofolate reductase: dhfrIII (K227x_12550).
- Dihydrofolate <=> Tetrahydrofolate. Tetrahydrofolate + NADP+ <=> Dihydrofolate + NADPH + H+ (R00939, EC 1.5.1.3). Catalysed by dihydrofolate reductase: dhfrIII.
- D-Glucose 1-phosphate => UDP-glucose. UTP + D-Glucose 1-phosphate <=> Diphosphate + UDP-glucose (R00289, EC 2.7.7.9). Catalysed by UTP--glucose-1-phosphate uridylyltransferase: gtaB (K227x_00100).
- UDP-glucose => UDP-glucuronate. UDP-glucose + H2O + 2 NAD+ <=> UDP-glucuronate + 2 NADH + 2 H+ (R00286, EC 1.1.1.22). Catalysed by UDPglucose 6-dehydrogenase: tuaD (K227x_44850).
- L-Gulonate => L-Gulono-1,4-lactone. L-Gulono-1,4-lactone + H2O <=> L-Gulonate (R02933, EC 3.1.1.17). Catalysed by gluconolactonase: gnl_1 (K227x_21090), gnl_2 (K227x_33320), K227x_36910, gnl_4 (K227x_41680).
- L-Glutamine => Carbamoyl phosphate. 2 ATP + L-Glutamine + HCO3- + H2O <=> 2 ADP + Orthophosphate + L-Glutamate + Carbamoyl phosphate (R00575, EC 6.3.5.5). Catalysed by carbamoyl-phosphate synthase large subunit: carB (K227x_52680); carbamoyl-phosphate synthase small subunit: carA (K227x_40270).
- Carbamoyl phosphate => N-Carbamoyl-L-aspartate. Carbamoyl phosphate + L-Aspartate <=> Orthophosphate + N-Carbamoyl-L-aspartate (R01397, EC 2.1.3.2). Catalysed by aspartate carbamoyltransferase catalytic subunit: pyrB_1 (K227x_12810), pyrB_2 (K227x_61520).
- N-Carbamoyl-L-aspartate => (S)-Dihydroorotate. (S)-Dihydroorotate + H2O <=> N-Carbamoyl-L-aspartate (R01993, EC 3.5.2.3). Catalysed by dihydroorotase: K227x_04450, pyrC_1 (K227x_12820), pyrC_2 (K227x_61250).
- (S)-Dihydroorotate => Orotate. (S)-Dihydroorotate + Fumarate <=> Orotate + Succinate (R01867, EC 1.3.98.1). Catalysed by dihydroorotate dehydrogenase (fumarate): pyrDB (K227x_04690), pyrD_1 (K227x_04760).
- (S)-Dihydroorotate => Orotate. (S)-Dihydroorotate + NAD+ <=> Orotate + H+ + NADH (R01869, EC 1.3.1.14). Catalysed by dihydroorotate dehydrogenase electron transfer subunit: pyrK (K227x_13060); dihydroorotate dehydrogenase (NAD+) catalytic subunit: pyrD_2 (K227x_48320).
- Orotate + 5-Phospho-alpha-D-ribose 1-diphosphate => Orotidine 5'-phosphate. Orotidine 5'-phosphate + Diphosphate <=> Orotate + 5-Phospho-alpha-D-ribose 1-diphosphate (R01870, EC 2.4.2.10). Catalysed by orotate phosphoribosyltransferase: pyrE (K227x_47930).
- D-Glyceraldehyde 3-phosphate => (5-Formylfuran-3-yl)methyl phosphate. (5-Formylfuran-3-yl)methyl phosphate + Orthophosphate + 2 H2O <=> 2 D-Glyceraldehyde 3-phosphate (R10935, EC 4.2.3.153). Catalysed by (5-formylfuran-3-yl)methyl phosphate synthase: K227x_16810.
- Tyramine => gamma-Glutamyltyramine. ATP + Tyramine + L-Glutamate <=> ADP + Orthophosphate + gamma-Glutamyltyramine (R10902, EC 6.3.4.24). Catalysed by tyramine---L-glutamate ligase: K227x_21260.
- (2R)-O-Phospho-3-sulfolactate => (2R)-3-Sulfolactate. (2R)-O-Phospho-3-sulfolactate + H2O <=> (2R)-3-Sulfolactate + Orthophosphate (R05789, EC 3.1.3.71). Catalysed by 2-phosphosulfolactate phosphatase: comB (K227x_11080).
- 3-Aminopropanal => beta-Alanine. 3-Aminopropanal + NAD+ + H2O <=> beta-Alanine + NADH + H+ (R00904, EC 1.2.1.3). Catalysed by aldehyde dehydrogenase (NAD+): betB (K227x_16610), aldA (K227x_55870).
- 8-Amino-7-(carboxyamino)nonanoate => Dethiobiotin. 8-Amino-7-(carboxyamino)nonanoate + ATP <=> Dethiobiotin + ADP + Orthophosphate (R12934, EC 6.3.3.3). Catalysed by dethiobiotin synthetase: bioD1.
- 7,8-Dihydroneopterin 3'-triphosphate => 7,8-Dihydroneopterin. 7,8-Dihydroneopterin 3'-triphosphate + 3 H2O <=> 7,8-Dihydroneopterin + 3 Orthophosphate (R04620, EC 3.1.3.1). Catalysed by alkaline phosphatase D: phoD_1 (K227x_07350), phoD_2 (K227x_21710), phoD_3 (K227x_56720).
- Chorismate => 4-Amino-4-deoxychorismate. Chorismate + L-Glutamine <=> 4-Amino-4-deoxychorismate + L-Glutamate (R01716, EC 2.6.1.85). Catalysed by para-aminobenzoate synthetase component I: pabB (K227x_50180).
- Phylloquinone => Phylloquinol. Phylloquinone + NADH + H+ <=> Phylloquinol + NAD+ (R03816, EC 1.6.5.2). Catalysed by NAD(P)H dehydrogenase (quinone): qorB (K227x_34460).
- Heme => Heme O. Heme + H2O + trans,trans-Farnesyl diphosphate <=> Heme O + Diphosphate (R07411, EC 2.5.1.141). Catalysed by heme o synthase: cyoE (K227x_08690).
- Heme O => Heme A. Heme O + H2O + 2 Acceptor <=> Heme A + 2 Reduced acceptor (R07412, EC 1.17.99.9). Catalysed by heme a synthase: ctaA (K227x_08680).
- GTP => 7,8-Dihydroneopterin 3'-triphosphate. GTP + H2O <=> 7,8-Dihydroneopterin 3'-triphosphate + Formate (R00424, EC 3.5.4.16). Catalysed by GTP cyclohydrolase IA: folE (K227x_56450).
- 7,8-Dihydroneopterin 3'-triphosphate => 6-Pyruvoyltetrahydropterin. 7,8-Dihydroneopterin 3'-triphosphate <=> 6-Pyruvoyltetrahydropterin + Triphosphate (R04286, EC 4.2.3.12). Catalysed by 6-pyruvoyltetrahydropterin/6-carboxytetrahydropterin synthase: queD_1 (K227x_20360), queD_2 (K227x_40010).
- 4-Methyl-5-(2-phosphooxyethyl)thiazole + 4-Amino-5-hydroxymethyl-2-methylpyrimidine diphosphate => Thiamin monophosphate. 4-Amino-5-hydroxymethyl-2-methylpyrimidine diphosphate + 4-Methyl-5-(2-phosphooxyethyl)thiazole <=> Diphosphate + Thiamin monophosphate (R03223, EC 2.5.1.3). Catalysed by thiamine-phosphate pyrophosphorylase: thiE.
- Menaquinone => Menaquinol. Menaquinone + H+ + NADH <=> Menaquinol + NAD+ (R02964, EC 1.6.5.2). Catalysed by NAD(P)H dehydrogenase (quinone): qorB.
- NAD+ => NADP+. ATP + NAD+ <=> ADP + NADP+ (R00104, EC 2.7.1.23). Catalysed by NAD+ kinase: ppnK (K227x_18210).
- Dihydrofolate <=> Folate. Dihydrofolate + NAD+ <=> Folate + NADH + H+ (R02235, EC 1.5.1.3). Catalysed by dihydrofolate reductase: dhfrIII.
- Folate => Tetrahydrofolate. Tetrahydrofolate + 2 NAD+ <=> Folate + 2 NADH + 2 H+ (R00937, EC 1.5.1.3). Catalysed by dihydrofolate reductase: dhfrIII.
- Folate => Tetrahydrofolate. Tetrahydrofolate + 2 NADP+ <=> Folate + 2 NADPH + 2 H+ (R00940, EC 1.5.1.3). Catalysed by dihydrofolate reductase: dhfrIII.
- Dihydrofolate <=> Folate. Dihydrofolate + NADP+ <=> Folate + NADPH + H+ (R02236, EC 1.5.1.3). Catalysed by dihydrofolate reductase: dhfrIII.
- UDP-glucuronate <=> UDP-D-galacturonate (R01385, EC 5.1.3.6). Catalysed by UDP-glucuronate 4-epimerase: K227x_02910, strE_3 (K227x_46790).
- 4-Amino-5-hydroxymethyl-2-methylpyrimidine => 4-Amino-2-methyl-5-(phosphooxymethyl)pyrimidine. ATP + 4-Amino-5-hydroxymethyl-2-methylpyrimidine <=> ADP + 4-Amino-2-methyl-5-(phosphooxymethyl)pyrimidine (R03471, EC 2.7.1.49). Catalysed by hydroxymethylpyrimidine/phosphomethylpyrimidine kinase: thiD.
- Enzyme N6-(dihydrolipoyl)lysine <=> Enzyme N6-(lipoyl)lysine. Enzyme N6-(dihydrolipoyl)lysine + NAD+ <=> Enzyme N6-(lipoyl)lysine + NADH + H+ (R07618, EC 1.8.1.4). Catalysed by dihydrolipoyl dehydrogenase: lpdA (K227x_00590), lpdG (K227x_33130).
- L-Methionine => S-Adenosyl-L-methionine. Orthophosphate + Diphosphate + S-Adenosyl-L-methionine <=> ATP + L-Methionine + H2O (R00177, EC 2.5.1.6). Catalysed by S-adenosylmethionine synthetase: metK (K227x_00240).
- Cob(I)alamin => Cobamide coenzyme. ATP + Cob(I)alamin <=> Triphosphate + Cobamide coenzyme (R01492, EC 2.5.1.17). Catalysed by cob(I)alamin adenosyltransferase: yvqK.
- Biopterin => Tetrahydrobiopterin. Tetrahydrobiopterin + 2 NADP+ <=> Biopterin + 2 NADPH + 2 H+ (R01812, EC 1.5.1.33). Catalysed by pteridine reductase: gdhB_1 (K227x_54200).
- 5,6,7,8-Tetrahydromethanopterin => Tetrahydrosarcinapterin. ATP + 5,6,7,8-Tetrahydromethanopterin + L-Glutamate <=> ADP + Orthophosphate + Tetrahydrosarcinapterin (R09594, EC 6.3.2.33). Catalysed by tetrahydromethanopterin:alpha-L-glutamate ligase: rimK_2 (K227x_27850).
- L-Cysteine => [Enzyme]-S-sulfanylcysteine. [Enzyme]-cysteine + L-Cysteine <=> [Enzyme]-S-sulfanylcysteine + L-Alanine (R07460, EC 2.8.1.7). Catalysed by cysteine desulfurase: iscS_1 (K227x_17690), iscS_3 (K227x_45190), nifS (K227x_65010).
- Octanoic acid => [Lipoyl-carrier protein E2]-N6-octanoyl-L-lysine. ATP + Octanoic acid + Lipoyl-carrier protein E2 <=> [Lipoyl-carrier protein E2]-N6-octanoyl-L-lysine + AMP + Diphosphate (R12429, EC 6.3.1.20). Catalysed by lipoate---protein ligase: lplA (K227x_01500).
- Biopterin => 7,8-Dihydrobiopterin. 7,8-Dihydrobiopterin + NADP+ <=> Biopterin + NADPH + H+ (R12644, EC 1.5.1.33). Catalysed by pteridine reductase: gdhB_1.
- 7,8-Dihydrobiopterin => Tetrahydrobiopterin. Tetrahydrobiopterin + NADP+ <=> 7,8-Dihydrobiopterin + NADPH + H+ (R11765, EC 1.5.1.3, 1.5.1.33). Catalysed by dihydrofolate reductase: dhfrIII; pteridine reductase: gdhB_1.

Modules complete in this genome:
- Adenine ribonucleotide biosynthesis, IMP => ADP,ATP (M00049)
- Pyrimidine ribonucleotide biosynthesis, UMP => UDP/UTP,CDP/CTP (M00052)
- NAD biosynthesis, aspartate => quinolinate => NAD (M00115)
- Coenzyme A biosynthesis, pantothenate => CoA (M00120)
- Biotin biosynthesis, pimeloyl-ACP/CoA => biotin (M00123)
- Molybdenum cofactor biosynthesis, GTP => molybdenum cofactor (M00880)
